Biosynthesis of cofactors - Actinoplanes sp. OR16 (part 2 of 2)
KEGG pathway acte01240
Organism: Actinoplanes sp. OR16 (Prokaryotes > Bacteria > Actinomycetota > Actinoplanes)
The steps and any description are KEGG's general ones. This genome's genes are matched to them by orthology.
Only part of this genome's gene assignments is listed here.

## NAD biosynthesis, tryptophan => quinolinate => NAD (module M00912, partly present)
5) 3-Hydroxyanthranilate => 2-Amino-3-carboxymuconate semialdehyde. Reaction R02665.
6) 2-Amino-3-carboxymuconate semialdehyde => Quinolinate. Quinolinate + H2O <=> 2-Amino-3-carboxymuconate semialdehyde (R04293). Non-enzymatic.
7) Quinolinate => Nicotinate D-ribonucleotide. Reaction R03348 (ACTI_17820), as in step 3 of module M00115.
8) Nicotinate D-ribonucleotide => Deamino-NAD+. Reaction R03005 (nadD), as in step 4 of module M00115.
9) Deamino-NAD+ => NAD+. Reaction R00189 (nadE), as in step 5 of module M00115. Alternatively: Reaction R00257 (ACTI_34500), as in step 5 of module M00115.

## Thiamine biosynthesis, prokaryotes, AIR (+ DXP/glycine) => TMP/TPP (module M00895, partly present)
1) Sulfur-carrier protein => Adenylyl-[sulfur-carrier protein]. Reaction R07459.
2) Adenylyl-[sulfur-carrier protein] => Thiocarboxy-[sulfur-carrier protein]. Reaction R07461.
3) New starting compound: Glycine => Iminoglycine. Glycine + Oxygen <=> Iminoglycine + Hydrogen peroxide (R07463, EC 1.4.3.19). Catalysed by glycine oxidase: thiO (ACTI_27170).
4) 1-Deoxy-D-xylulose 5-phosphate + Iminoglycine + Thiocarboxy-[sulfur-carrier protein] => 2-[(2R,5Z)-2-Carboxy-4-methylthiazol-5(2H)-ylidene]ethyl phosphate. 1-Deoxy-D-xylulose 5-phosphate + Iminoglycine + Thiocarboxy-[sulfur-carrier protein] <=> 2-[(2R,5Z)-2-Carboxy-4-methylthiazol-5(2H)-ylidene]ethyl phosphate + Sulfur-carrier protein + 2 H2O (R10247, EC 2.8.1.10). Catalysed by thiazole synthase: thiG (ACTI_27190).
5) 2-[(2R,5Z)-2-Carboxy-4-methylthiazol-5(2H)-ylidene]ethyl phosphate => 2-(2-Carboxy-4-methylthiazol-5-yl)ethyl phosphate. Reaction R09977.
6) New starting compound: Aminoimidazole ribotide => 4-Amino-2-methyl-5-(phosphooxymethyl)pyrimidine. Aminoimidazole ribotide + S-Adenosyl-L-methionine <=> 4-Amino-2-methyl-5-(phosphooxymethyl)pyrimidine + 5'-Deoxyadenosine + L-Methionine + Formate + CO (R03472, EC 4.1.99.17). Catalysed by phosphomethylpyrimidine synthase: thiC (ACTI_27220).
7) 4-Amino-2-methyl-5-(phosphooxymethyl)pyrimidine => 4-Amino-5-hydroxymethyl-2-methylpyrimidine diphosphate. ATP + 4-Amino-2-methyl-5-(phosphooxymethyl)pyrimidine <=> ADP + 4-Amino-5-hydroxymethyl-2-methylpyrimidine diphosphate (R04509, EC 2.7.4.7). Catalysed by hydroxymethylpyrimidine/phosphomethylpyrimidine kinase: ACTI_27210.
8) 4-Amino-5-hydroxymethyl-2-methylpyrimidine diphosphate + 2-(2-Carboxy-4-methylthiazol-5-yl)ethyl phosphate => Thiamin monophosphate. 4-Amino-5-hydroxymethyl-2-methylpyrimidine diphosphate + 2-(2-Carboxy-4-methylthiazol-5-yl)ethyl phosphate <=> Thiamin monophosphate + Diphosphate + CO2 (R10712, EC 2.5.1.3). Catalysed by thiamine-phosphate pyrophosphorylase: thiE_1 (ACTI_27160), thiE_2 (ACTI_27200).
9) Thiamin monophosphate => Thiamin diphosphate. ATP + Thiamin monophosphate <=> ADP + Thiamin diphosphate (R00617, EC 2.7.4.16). Catalysed by thiamine-monophosphate kinase: thiL (ACTI_10970).

## Ubiquinone biosynthesis, prokaryotes, chorismate (+ polyprenyl-PP) => ubiquinol (module M00117, partly present)
1) Chorismate <=> 4-Hydroxybenzoate. Reaction R01302.
2) 4-Hydroxybenzoate + all-trans-Polyprenyl diphosphate => 4-Hydroxy-3-polyprenylbenzoate. all-trans-Polyprenyl diphosphate + 4-Hydroxybenzoate <=> 4-Hydroxy-3-polyprenylbenzoate + Diphosphate (R05000, EC 2.5.1.39). Catalysed by 4-hydroxybenzoate polyprenyltransferase: ubiA (ACTI_23270).
3) 4-Hydroxy-3-polyprenylbenzoate => 2-Polyprenylphenol. 2-Polyprenylphenol + CO2 <=> 4-Hydroxy-3-polyprenylbenzoate (R04985, EC 4.1.1.98). Catalysed by 4-hydroxy-3-polyprenylbenzoate decarboxylase: ACTI_23260; flavin prenyltransferase: ubiX (ACTI_23300).
4) 2-Polyprenylphenol => 2-Polyprenyl-6-hydroxyphenol. Reaction R08768.
5) 2-Polyprenyl-6-hydroxyphenol => 2-Polyprenyl-6-methoxyphenol. 2-Polyprenyl-6-hydroxyphenol + S-Adenosyl-L-methionine <=> 2-Polyprenyl-6-methoxyphenol + S-Adenosyl-L-homocysteine (R08769, EC 2.1.1.222). Catalysed by 2-polyprenyl-6-hydroxyphenyl methylase / 3-demethylubiquinone-9 3-methyltransferase: ubiG (ACTI_17670).
6) 2-Polyprenyl-6-methoxyphenol => 2-Methoxy-6-all-trans-polyprenyl-1,4-benzoquinol. Reaction R12658.
7) 2-Methoxy-6-all-trans-polyprenyl-1,4-benzoquinol => 5-Methoxy-2-methyl-3-(all-trans-polyprenyl)benzene-1,4-diol. S-Adenosyl-L-methionine + 2-Methoxy-6-all-trans-polyprenyl-1,4-benzoquinol <=> S-Adenosyl-L-homocysteine + 5-Methoxy-2-methyl-3-(all-trans-polyprenyl)benzene-1,4-diol (R09737, EC 2.1.1.201). Catalysed by demethylmenaquinone methyltransferase / 2-methoxy-6-polyprenyl-1,4-benzoquinol methylase: menG (ACTI_23560).
8) 5-Methoxy-2-methyl-3-(all-trans-polyprenyl)benzene-1,4-diol => 3-Demethylubiquinol. Reaction R12067.
9) 3-Demethylubiquinol => Ubiquinol. S-Adenosyl-L-methionine + 3-Demethylubiquinol <=> S-Adenosyl-L-homocysteine + Ubiquinol (R12657, EC 2.1.1.64). Catalysed by 2-polyprenyl-6-hydroxyphenyl methylase / 3-demethylubiquinone-9 3-methyltransferase: ubiG.

## Pantothenate biosynthesis, valine/L-aspartate => pantothenate (module M00119, partly present)
1) L-Valine <=> 3-Methyl-2-oxobutanoic acid. L-Valine + 2-Oxoglutarate <=> 3-Methyl-2-oxobutanoic acid + L-Glutamate (R01214, EC 2.6.1.42). Catalysed by branched-chain amino acid aminotransferase: ACTI_11310, ilvE2 (ACTI_70150).
2) 3-Methyl-2-oxobutanoic acid => 2-Dehydropantoate. 5,10-Methylenetetrahydrofolate + 3-Methyl-2-oxobutanoic acid + H2O <=> Tetrahydrofolate + 2-Dehydropantoate (R01226, EC 2.1.2.11). Catalysed by 3-methyl-2-oxobutanoate hydroxymethyltransferase: panB (ACTI_34490).
3) 2-Dehydropantoate => (R)-Pantoate. Reaction R02472.
4) New starting compound: L-Aspartate => beta-Alanine. L-Aspartate <=> beta-Alanine + CO2 (R00489, EC 4.1.1.11). Catalysed by aspartate 1-decarboxylase: panD (ACTI_17850).
5) (R)-Pantoate + beta-Alanine => Pantothenate. ATP + (R)-Pantoate + beta-Alanine <=> AMP + Diphosphate + Pantothenate (R02473, EC 6.3.2.1). Catalysed by pantoate--beta-alanine ligase: panC (ACTI_17860).

## C1-unit interconversion, prokaryotes (module M00140, partly present)
1) Tetrahydrofolate => 5,10-Methylenetetrahydrofolate. 5,10-Methylenetetrahydrofolate + Glycine + H2O <=> Tetrahydrofolate + L-Serine (R00945, EC 2.1.2.1). Catalysed by glycine hydroxymethyltransferase: glyA_1 (ACTI_12160), glyA_2 (ACTI_25420).
2) 5,10-Methylenetetrahydrofolate <=> 5,10-Methenyltetrahydrofolate. 5,10-Methylenetetrahydrofolate + NADP+ <=> 5,10-Methenyltetrahydrofolate + NADPH (R01220, EC 1.5.1.5). Catalysed by methylenetetrahydrofolate dehydrogenase (NADP+) / methenyltetrahydrofolate cyclohydrolase: folD (ACTI_08740).
3) 5,10-Methenyltetrahydrofolate <=> 10-Formyltetrahydrofolate. 5,10-Methenyltetrahydrofolate + H2O <=> 10-Formyltetrahydrofolate + H+ (R01655, EC 3.5.4.9). Catalysed by methylenetetrahydrofolate dehydrogenase (NADP+) / methenyltetrahydrofolate cyclohydrolase: folD.
4) 10-Formyltetrahydrofolate => Tetrahydrofolate. Reaction R00943.

## Molybdenum cofactor biosynthesis, GTP => molybdenum cofactor (module M00880, partly present)
1) GTP => (8S)-3',8-Cyclo-7,8-dihydroguanosine 5'-triphosphate. GTP + S-Adenosyl-L-methionine + Reduced acceptor <=> (8S)-3',8-Cyclo-7,8-dihydroguanosine 5'-triphosphate + 5'-Deoxyadenosine + L-Methionine + Acceptor (R09394, EC 4.1.99.22). Catalysed by GTP 3',8-cyclase: moaA (ACTI_20760).
2) (8S)-3',8-Cyclo-7,8-dihydroguanosine 5'-triphosphate => Precursor Z. (8S)-3',8-Cyclo-7,8-dihydroguanosine 5'-triphosphate + H2O <=> Precursor Z + Diphosphate (R11372, EC 4.6.1.17). Catalysed by cyclic pyranopterin monophosphate synthase: moaC (ACTI_20870).
3) Precursor Z => Molybdopterin. Precursor Z + 2 Thiocarboxy-[sulfur-carrier protein] <=> Molybdopterin + 2 Sulfur-carrier protein (R09395, EC 2.8.1.12). Catalysed by molybdopterin synthase catalytic subunit: moaE (ACTI_20840).
4) Molybdopterin => Adenylated molybdopterin. Reaction R09726.
5) Adenylated molybdopterin => Molybdoenzyme molybdenum cofactor. Reaction R09735.

## Further reactions
  Cobalt-sirohydrochlorin => Cobalt-factor III. Cobalt-sirohydrochlorin + S-Adenosyl-L-methionine <=> Cobalt-factor III + S-Adenosyl-L-homocysteine (R05808, EC 2.1.1.151). Catalysed by precorrin-2 C20-methyltransferase / precorrin-3B C17-methyltransferase: cobI.
  Cobalt-precorrin 4 => Cobalt-precorrin 5A. Cobalt-precorrin 4 + S-Adenosyl-L-methionine <=> Cobalt-precorrin 5A + S-Adenosyl-L-homocysteine (R05810, EC 2.1.1.271). Catalysed by precorrin-4/cobalt-precorrin-4 C11-methyltransferase: cobM.
  Cobalt-precorrin 6 => Cobalt-dihydro-precorrin 6. Cobalt-precorrin 6 + NADH + H+ <=> Cobalt-dihydro-precorrin 6 + NAD+ (R05812, EC 1.3.1.106). Catalysed by precorrin-6A/cobalt-precorrin-6A reductase: ACTI_07650.
  Cobalt-dihydro-precorrin 6 => Cobalt-precorrin 7. Cobalt-dihydro-precorrin 6 + S-Adenosyl-L-methionine <=> Cobalt-precorrin 7 + S-Adenosyl-L-homocysteine + CO2 (R07774, EC 2.1.1.196). Catalysed by precorrin-6B C5,15-methyltransferase / cobalt-precorrin-6B C5,C15-methyltransferase: cobL.
  Cobalt-precorrin 7 => Cobalt-precorrin 8. Cobalt-precorrin 7 + S-Adenosyl-L-methionine <=> Cobalt-precorrin 8 + S-Adenosyl-L-homocysteine (R07775, EC 2.1.1.289). Catalysed by precorrin-6B C5,15-methyltransferase / cobalt-precorrin-6B C5,C15-methyltransferase: cobL.
  Cobalt-precorrin 8 <=> Cobyrinate (R05814, EC 5.4.99.60). Catalysed by precorrin-8X/cobalt-precorrin-8 methylmutase: cobH.
  Cobyrinate => Cob(II)yrinate a,c diamide. Cobyrinate + 2 L-Glutamine + 2 ATP + 2 H2O <=> Cob(II)yrinate a,c diamide + 2 L-Glutamate + 2 ADP + 2 Orthophosphate (R05815, EC 6.3.5.11). Catalysed by cobyrinic acid a,c-diamide synthase: ACTI_31670, cobB.
  (1R,6R)-6-Hydroxy-2-succinylcyclohexa-2,4-diene-1-carboxylate => 2-Succinylbenzoate. 2-Succinylbenzoate + H2O <=> (1R,6R)-6-Hydroxy-2-succinylcyclohexa-2,4-diene-1-carboxylate (R04031, EC 4.2.1.113). Catalysed by o-succinylbenzoate synthase: menC (ACTI_54550).
  Malonyl-[acp] methyl ester => 3-Ketoglutaryl-[acp] methyl ester. Malonyl-[acp] methyl ester + Malonyl-[acyl-carrier protein] <=> 3-Ketoglutaryl-[acp] methyl ester + CO2 + Acyl-carrier protein (R10115, EC 2.3.1.179). Catalysed by 3-oxoacyl-[acyl-carrier-protein] synthase II: fabF_1 (ACTI_34090), fabF_2 (ACTI_61040).
  3-Ketoglutaryl-[acp] methyl ester => 3-Hydroxyglutaryl-[acp] methyl ester. 3-Ketoglutaryl-[acp] methyl ester + NADPH + H+ <=> 3-Hydroxyglutaryl-[acp] methyl ester + NADP+ (R10116, EC 1.1.1.100). Catalysed by 3-oxoacyl-[acyl-carrier protein] reductase: fabG_1 (ACTI_01940), ACTI_08030, ACTI_12600, ACTI_15600, fabG_3 (ACTI_25000), ACTI_37650, ACTI_52430, ACTI_55710, ACTI_66320, fabG_8 (ACTI_80830).
  Glutaryl-[acp] methyl ester => 3-Ketopimeloyl-[acp] methyl ester. Glutaryl-[acp] methyl ester + Malonyl-[acyl-carrier protein] <=> 3-Ketopimeloyl-[acp] methyl ester + CO2 + Acyl-carrier protein (R10119, EC 2.3.1.179). Catalysed by 3-oxoacyl-[acyl-carrier-protein] synthase II: fabF_1, fabF_2.
  3-Ketopimeloyl-[acp] methyl ester => 3-Hydroxypimeloyl-[acp] methyl ester. 3-Ketopimeloyl-[acp] methyl ester + NADPH + H+ <=> 3-Hydroxypimeloyl-[acp] methyl ester + NADP+ (R10120, EC 1.1.1.100). Catalysed by 3-oxoacyl-[acyl-carrier protein] reductase: fabG_1, ACTI_08030, ACTI_12600, ACTI_15600, fabG_3, ACTI_37650, ACTI_52430, ACTI_55710, ACTI_66320, fabG_8.
  GTP => 2,5-Diamino-6-(5-phospho-D-ribosylamino)pyrimidin-4(3H)-one. GTP + 4 H2O <=> Formate + 2,5-Diamino-6-(5-phospho-D-ribosylamino)pyrimidin-4(3H)-one + 2 Orthophosphate (R00425, EC 3.5.4.25). Catalysed by GTP cyclohydrolase II: ribA_1 (ACTI_00370), ribA_3 (ACTI_34380), ribA_4 (ACTI_75800); 3,4-dihydroxy 2-butanone 4-phosphate synthase / GTP cyclohydrolase II: ribA_2 (ACTI_02120).
  D-Ribulose 5-phosphate => L-3,4-Dihydroxybutan-2-one 4-phosphate. D-Ribulose 5-phosphate <=> L-3,4-Dihydroxybutan-2-one 4-phosphate + Formate (R07281, EC 4.1.99.12). Catalysed by 3,4-dihydroxy 2-butanone 4-phosphate synthase / GTP cyclohydrolase II: ribA_2.
  5-Amino-6-(1-D-ribitylamino)uracil + L-3,4-Dihydroxybutan-2-one 4-phosphate => 6,7-Dimethyl-8-(D-ribityl)lumazine. 5-Amino-6-(1-D-ribitylamino)uracil + L-3,4-Dihydroxybutan-2-one 4-phosphate <=> 6,7-Dimethyl-8-(D-ribityl)lumazine + 2 H2O + Orthophosphate (R04457, EC 2.5.1.78). Catalysed by 6,7-dimethyl-8-ribityllumazine synthase: ribE (ACTI_02110).
  6,7-Dimethyl-8-(D-ribityl)lumazine => Riboflavin. 2 6,7-Dimethyl-8-(D-ribityl)lumazine <=> Riboflavin + 5-Amino-6-(1-D-ribitylamino)uracil (R00066, EC 2.5.1.9). Catalysed by riboflavin synthase: ACTI_02130.
  Demethylmenaquinol => Menaquinol. Demethylmenaquinol + S-Adenosyl-L-methionine <=> Menaquinol + S-Adenosyl-L-homocysteine (R09736, EC 2.1.1.163). Catalysed by demethylmenaquinone methyltransferase / 2-methoxy-6-polyprenyl-1,4-benzoquinol methylase: menG.
  D-Fructose 6-phosphate => D-Mannose 6-phosphate. D-Mannose 6-phosphate <=> D-Fructose 6-phosphate (R00772, EC 5.3.1.8). Catalysed by mannose-6-phosphate isomerase: ACTI_29310.
  D-Glucose 1-phosphate => UDP-glucose. UTP + D-Glucose 1-phosphate <=> Diphosphate + UDP-glucose (R00289, EC 2.7.7.9). Catalysed by UTP--glucose-1-phosphate uridylyltransferase: ACTI_15400.
  2-Oxo-3-hydroxy-4-phosphobutanoate <=> O-Phospho-4-hydroxy-L-threonine. O-Phospho-4-hydroxy-L-threonine + 2-Oxoglutarate <=> 2-Oxo-3-hydroxy-4-phosphobutanoate + L-Glutamate (R05085, EC 2.6.1.52). Catalysed by phosphoserine aminotransferase: serC (ACTI_24640).
  Pyridoxine phosphate => Pyridoxal phosphate. Pyridoxine phosphate + Oxygen <=> Hydrogen peroxide + Pyridoxal phosphate (R00278, EC 1.4.3.5). Catalysed by pyridoxamine 5'-phosphate oxidase: pdxH (ACTI_24660).
  Thiamin monophosphate => Thiamine. Thiamin monophosphate + H2O <=> Thiamine + Orthophosphate (R02135, EC 3.1.3.1). Catalysed by alkaline phosphatase: phoA.
  (2S)-2-Phospholactate => (2S)-Lactyl-2-diphospho-5'-guanosine. (2S)-2-Phospholactate + GTP <=> (2S)-Lactyl-2-diphospho-5'-guanosine + Diphosphate (R09397, EC 2.7.7.68). Catalysed by 2-phospho-L-lactate/phosphoenolpyruvate guanylyltransferase: cofC (ACTI_11060).
  (2S)-Lactyl-2-diphospho-5'-guanosine + 7,8-Didemethyl-8-hydroxy-5-deazariboflavin => Coenzyme F420-0. 7,8-Didemethyl-8-hydroxy-5-deazariboflavin + (2S)-Lactyl-2-diphospho-5'-guanosine <=> Coenzyme F420-0 + GMP (R09398, EC 2.7.8.28). Catalysed by LPPG:FO 2-phospho-L-lactate transferase: cofD (ACTI_29160).
  (2R)-O-Phospho-3-sulfolactate => (2R)-3-Sulfolactate. (2R)-O-Phospho-3-sulfolactate + H2O <=> (2R)-3-Sulfolactate + Orthophosphate (R05789, EC 3.1.3.71). Catalysed by 2-phosphosulfolactate phosphatase: ACTI_02650.
  3-Aminopropanal => beta-Alanine. 3-Aminopropanal + NAD+ + H2O <=> beta-Alanine + NADH + H+ (R00904, EC 1.2.1.3). Catalysed by aldehyde dehydrogenase (NAD+): ACTI_14680, ACTI_41620.
  8-Amino-7-(carboxyamino)nonanoate => Dethiobiotin. 8-Amino-7-(carboxyamino)nonanoate + ATP <=> Dethiobiotin + ADP + Orthophosphate (R12934, EC 6.3.3.3). Catalysed by dethiobiotin synthetase: ACTI_08280.
  L-Glutamate => gamma-L-Glutamyl-L-cysteine. ATP + L-Glutamate + L-Cysteine <=> ADP + Orthophosphate + gamma-L-Glutamyl-L-cysteine (R00894, EC 6.3.2.2). Catalysed by glutamate---cysteine ligase: gshA (ACTI_01820), egtA (ACTI_53900).
  D-Ribose 5-phosphate + D-Glyceraldehyde 3-phosphate + L-Glutamine => Pyridoxal phosphate. D-Ribose 5-phosphate + D-Glyceraldehyde 3-phosphate + L-Glutamine <=> Pyridoxal phosphate + L-Glutamate + 3 H2O + Orthophosphate (R10089, EC 4.3.3.6). Catalysed by pyridoxal 5'-phosphate synthase pdxS subunit: pdxS (ACTI_03100); pyridoxal 5'-phosphate synthase pdxT subunit: pdxT (ACTI_03090).
  Chorismate => 4-Amino-4-deoxychorismate. Chorismate + L-Glutamine <=> 4-Amino-4-deoxychorismate + L-Glutamate (R01716, EC 2.6.1.85). Catalysed by para-aminobenzoate synthetase component II: pabA (ACTI_21830); para-aminobenzoate synthetase component I: ACTI_63450.
  4-Amino-4-deoxychorismate => 4-Aminobenzoate. 4-Amino-4-deoxychorismate <=> 4-Aminobenzoate + Pyruvate (R05553, EC 4.1.3.38). Catalysed by 4-amino-4-deoxychorismate lyase: ACTI_16860.
  Phylloquinone => Phylloquinol. Phylloquinone + NADH + H+ <=> Phylloquinol + NAD+ (R03816, EC 1.6.5.2). Catalysed by NAD(P)H dehydrogenase (quinone): wrbA (ACTI_08540).
  Heme => Heme O. Heme + H2O + trans,trans-Farnesyl diphosphate <=> Heme O + Diphosphate (R07411, EC 2.5.1.141). Catalysed by heme o synthase: ctaB (ACTI_37380).
  Heme O => Heme A. Heme O + H2O + 2 Acceptor <=> Heme A + 2 Reduced acceptor (R07412, EC 1.17.99.9). Catalysed by heme a synthase: ACTI_37410.
  GTP => 7,8-Dihydroneopterin 3'-triphosphate. GTP + H2O <=> 7,8-Dihydroneopterin 3'-triphosphate + Formate (R00424, EC 3.5.4.16). Catalysed by GTP cyclohydrolase IA: folE.
  4-Methyl-5-(2-phosphooxyethyl)thiazole + 4-Amino-5-hydroxymethyl-2-methylpyrimidine diphosphate => Thiamin monophosphate. 4-Amino-5-hydroxymethyl-2-methylpyrimidine diphosphate + 4-Methyl-5-(2-phosphooxyethyl)thiazole <=> Diphosphate + Thiamin monophosphate (R03223, EC 2.5.1.3). Catalysed by thiamine-phosphate pyrophosphorylase: thiE_1, thiE_2.
  Menaquinone => Menaquinol. Menaquinone + H+ + NADH <=> Menaquinol + NAD+ (R02964, EC 1.6.5.2). Catalysed by NAD(P)H dehydrogenase (quinone): wrbA.
  NAD+ => NADP+. ATP + NAD+ <=> ADP + NADP+ (R00104, EC 2.7.1.23). Catalysed by NAD+ kinase: nadK2 (ACTI_01030), ACTI_06530.
  Dihydrofolate <=> Folate. Dihydrofolate + NAD+ <=> Folate + NADH + H+ (R02235, EC 1.5.1.3). Catalysed by dihydrofolate reductase: ACTI_08520.
  Folate => Tetrahydrofolate. Tetrahydrofolate + 2 NAD+ <=> Folate + 2 NADH + 2 H+ (R00937, EC 1.5.1.3). Catalysed by dihydrofolate reductase: ACTI_08520.
  Tetrahydrofolate <=> THF-L-glutamate. ATP + Tetrahydrofolate + L-Glutamate <=> ADP + Orthophosphate + THF-L-glutamate (R00942, EC 6.3.2.17). Catalysed by dihydrofolate synthase / folylpolyglutamate synthase: ACTI_32090.
  Folate => Tetrahydrofolate. Tetrahydrofolate + 2 NADP+ <=> Folate + 2 NADPH + 2 H+ (R00940, EC 1.5.1.3). Catalysed by dihydrofolate reductase: ACTI_08520.
  Dihydrofolate <=> Folate. Dihydrofolate + NADP+ <=> Folate + NADPH + H+ (R02236, EC 1.5.1.3). Catalysed by dihydrofolate reductase: ACTI_08520.
  4-Amino-5-hydroxymethyl-2-methylpyrimidine => 4-Amino-2-methyl-5-(phosphooxymethyl)pyrimidine. ATP + 4-Amino-5-hydroxymethyl-2-methylpyrimidine <=> ADP + 4-Amino-2-methyl-5-(phosphooxymethyl)pyrimidine (R03471, EC 2.7.1.49). Catalysed by hydroxymethylpyrimidine/phosphomethylpyrimidine kinase: ACTI_27210.
  Enzyme N6-(dihydrolipoyl)lysine <=> Enzyme N6-(lipoyl)lysine. Enzyme N6-(dihydrolipoyl)lysine + NAD+ <=> Enzyme N6-(lipoyl)lysine + NADH + H+ (R07618, EC 1.8.1.4). Catalysed by dihydrolipoyl dehydrogenase: pdhD_2 (ACTI_34910).
  Pyridoxal <=> Pyridoxal phosphate. ATP + Pyridoxal <=> ADP + Pyridoxal phosphate (R00174, EC 2.7.1.35). Catalysed by pyridoxine kinase: pdxY (ACTI_60480).
  L-Methionine => S-Adenosyl-L-methionine. Orthophosphate + Diphosphate + S-Adenosyl-L-methionine <=> ATP + L-Methionine + H2O (R00177, EC 2.5.1.6). Catalysed by S-adenosylmethionine synthetase: metK (ACTI_02250).
  Nicotinamide => Nicotinate. Nicotinamide + H2O <=> Nicotinate + Ammonia (R01268, EC 3.5.1.19). Catalysed by nicotinamidase/pyrazinamidase: ACTI_30020.
  Nicotinate => Nicotinate D-ribonucleotide. Nicotinate D-ribonucleotide + Diphosphate + ADP + Orthophosphate <=> Nicotinate + 5-Phospho-alpha-D-ribose 1-diphosphate + ATP + H2O + H+ (R01724, EC 6.3.4.21). Catalysed by nicotinate phosphoribosyltransferase: pncB (ACTI_30030).
  Cob(I)alamin => Cobamide coenzyme. ATP + Cob(I)alamin <=> Triphosphate + Cobamide coenzyme (R01492, EC 2.5.1.17). Catalysed by cob(I)alamin adenosyltransferase: ACTI_12020; cob(I)alamin adenosyltransferase: cobO.
  Pyridoxine <=> Pyridoxine phosphate. ATP + Pyridoxine <=> ADP + Pyridoxine phosphate (R01909, EC 2.7.1.35). Catalysed by pyridoxine kinase: pdxY.
  L-Cysteine => [Enzyme]-S-sulfanylcysteine. [Enzyme]-cysteine + L-Cysteine <=> [Enzyme]-S-sulfanylcysteine + L-Alanine (R07460, EC 2.8.1.7). Catalysed by cysteine desulfurase: iscS (ACTI_11560), ACTI_35160.
  Reduced FMN => Dimethylbenzimidazole. Reduced FMN + Oxygen <=> Dimethylbenzimidazole + D-Erythrose 4-phosphate + H2O (R09083, EC 1.13.11.79). Catalysed by 5,6-dimethylbenzimidazole synthase: ACTI_65130.
  7,8-Dihydrobiopterin => Tetrahydrobiopterin. Tetrahydrobiopterin + NADP+ <=> 7,8-Dihydrobiopterin + NADPH + H+ (R11765, EC 1.5.1.3). Catalysed by dihydrofolate reductase: ACTI_08520.
  THF-polyglutamate <=> THF-polyglutamate. ATP + THF-polyglutamate(n) + L-Glutamate <=> ADP + Orthophosphate + THF-polyglutamate(n+1) (R04241, EC 6.3.2.17). Catalysed by dihydrofolate synthase / folylpolyglutamate synthase: ACTI_32090.

## Modules complete in this genome
  Tetrahydrofolate biosynthesis, GTP => THF (M00126)
  Adenine ribonucleotide biosynthesis, IMP => ADP,ATP (M00049)
  Pyrimidine ribonucleotide biosynthesis, UMP => UDP/UTP,CDP/CTP (M00052)
  NAD biosynthesis, aspartate => quinolinate => NAD (M00115)
  Coenzyme A biosynthesis, pantothenate => CoA (M00120)
  Biotin biosynthesis, pimeloyl-ACP/CoA => biotin (M00123)
  Lipoic acid biosynthesis, plants and bacteria, octanoyl-ACP => dihydrolipoyl-E2/H (M00881)
  Pyridoxal phosphate biosynthesis, R5P + glyceraldehyde-3P + glutamine => pyridoxal-P (M00916)
  Menaquinone biosynthesis, futalosine pathway (M00930)
